A KEGG organism pathway
Organism: Aquirufa lenticrescens (Prokaryotes > Bacteria > Bacteroidota > Aquirufa)
The steps and any description are KEGG's general ones. This genome's genes are matched to them by orthology.

## Reaction sequence 1
1) Acetyl-[acyl-carrier protein] + Malonyl-[acyl-carrier protein] => Acetoacetyl-[acp]. Acetyl-[acyl-carrier protein] + Malonyl-[acyl-carrier protein] <=> Acetoacetyl-[acp] + CO2 + Acyl-carrier protein (R04355, EC 2.3.1.179). Catalysed by 3-oxoacyl-[acyl-carrier-protein] synthase II: fabF (G9X62_03595).
2) Acetoacetyl-[acp] => (3R)-3-Hydroxybutanoyl-[acyl-carrier protein]. (3R)-3-Hydroxybutanoyl-[acyl-carrier protein] + NADP+ <=> Acetoacetyl-[acp] + NADPH + H+ (R04533, EC 1.1.1.100). Catalysed by 3-oxoacyl-[acyl-carrier protein] reductase: fabG (G9X62_10865).
3) (3R)-3-Hydroxybutanoyl-[acyl-carrier protein] => But-2-enoyl-[acyl-carrier protein]. (3R)-3-Hydroxybutanoyl-[acyl-carrier protein] <=> But-2-enoyl-[acyl-carrier protein] + H2O (R04428, EC 4.2.1.59). Catalysed by UDP-3-O-[3-hydroxymyristoyl] N-acetylglucosamine deacetylase / 3-hydroxyacyl-[acyl-carrier-protein] dehydratase: G9X62_11035.
4) But-2-enoyl-[acyl-carrier protein] => Butyryl-[acp]. Butyryl-[acp] + NAD+ <=> But-2-enoyl-[acyl-carrier protein] + NADH + H+ (R04429, EC 1.3.1.9). Catalysed by enoyl-[acyl-carrier protein] reductase / trans-2-enoyl-CoA reductase (NAD+): G9X62_05840.
5) Butyryl-[acp] + Malonyl-[acyl-carrier protein] => 3-Oxohexanoyl-[acp]. Butyryl-[acp] + Malonyl-[acyl-carrier protein] <=> 3-Oxohexanoyl-[acp] + CO2 + Acyl-carrier protein (R04952, EC 2.3.1.179). Catalysed by 3-oxoacyl-[acyl-carrier-protein] synthase II: fabF.
6) 3-Oxohexanoyl-[acp] => (3R)-3-Hydroxyhexanoyl-[acyl-carrier protein]. (3R)-3-Hydroxyhexanoyl-[acyl-carrier protein] + NADP+ <=> 3-Oxohexanoyl-[acp] + NADPH + H+ (R04953, EC 1.1.1.100). Catalysed by 3-oxoacyl-[acyl-carrier protein] reductase: fabG.
7) (3R)-3-Hydroxyhexanoyl-[acyl-carrier protein] => trans-Hex-2-enoyl-[acp]. (3R)-3-Hydroxyhexanoyl-[acyl-carrier protein] <=> trans-Hex-2-enoyl-[acp] + H2O (R04954, EC 4.2.1.59). Catalysed by UDP-3-O-[3-hydroxymyristoyl] N-acetylglucosamine deacetylase / 3-hydroxyacyl-[acyl-carrier-protein] dehydratase: G9X62_11035.
8) trans-Hex-2-enoyl-[acp] => Hexanoyl-[acp]. Hexanoyl-[acp] + NAD+ <=> trans-Hex-2-enoyl-[acp] + NADH + H+ (R04955, EC 1.3.1.9). Catalysed by enoyl-[acyl-carrier protein] reductase / trans-2-enoyl-CoA reductase (NAD+): G9X62_05840.
9) Hexanoyl-[acp] + Malonyl-[acyl-carrier protein] => 3-Oxooctanoyl-[acp]. Hexanoyl-[acp] + Malonyl-[acyl-carrier protein] <=> 3-Oxooctanoyl-[acp] + CO2 + Acyl-carrier protein (R04957, EC 2.3.1.179). Catalysed by 3-oxoacyl-[acyl-carrier-protein] synthase II: fabF.
10) 3-Oxooctanoyl-[acp] => (3R)-3-Hydroxyoctanoyl-[acyl-carrier protein]. (3R)-3-Hydroxyoctanoyl-[acyl-carrier protein] + NADP+ <=> 3-Oxooctanoyl-[acp] + NADPH + H+ (R04536, EC 1.1.1.100). Catalysed by 3-oxoacyl-[acyl-carrier protein] reductase: fabG.
11) (3R)-3-Hydroxyoctanoyl-[acyl-carrier protein] => trans-Oct-2-enoyl-[acp]. (3R)-3-Hydroxyoctanoyl-[acyl-carrier protein] <=> trans-Oct-2-enoyl-[acp] + H2O (R04537, EC 4.2.1.59). Catalysed by UDP-3-O-[3-hydroxymyristoyl] N-acetylglucosamine deacetylase / 3-hydroxyacyl-[acyl-carrier-protein] dehydratase: G9X62_11035.
12) trans-Oct-2-enoyl-[acp] => Octanoyl-[acp]. Octanoyl-[acp] + NAD+ <=> trans-Oct-2-enoyl-[acp] + NADH + H+ (R04958, EC 1.3.1.9). Catalysed by enoyl-[acyl-carrier protein] reductase / trans-2-enoyl-CoA reductase (NAD+): G9X62_05840.
13) Octanoyl-[acp] + Malonyl-[acyl-carrier protein] => 3-Oxodecanoyl-[acp]. Octanoyl-[acp] + Malonyl-[acyl-carrier protein] <=> 3-Oxodecanoyl-[acp] + CO2 + Acyl-carrier protein (R04960, EC 2.3.1.179). Catalysed by 3-oxoacyl-[acyl-carrier-protein] synthase II: fabF.
14) 3-Oxodecanoyl-[acp] => (3R)-3-Hydroxydecanoyl-[acyl-carrier protein]. (3R)-3-Hydroxydecanoyl-[acyl-carrier protein] + NADP+ <=> 3-Oxodecanoyl-[acp] + NADPH (R04534, EC 1.1.1.100). Catalysed by 3-oxoacyl-[acyl-carrier protein] reductase: fabG.
15) (3R)-3-Hydroxydecanoyl-[acyl-carrier protein] => trans-Dec-2-enoyl-[acp]. (3R)-3-Hydroxydecanoyl-[acyl-carrier protein] <=> trans-Dec-2-enoyl-[acp] + H2O (R04535, EC 4.2.1.59). Catalysed by UDP-3-O-[3-hydroxymyristoyl] N-acetylglucosamine deacetylase / 3-hydroxyacyl-[acyl-carrier-protein] dehydratase: G9X62_11035.
16) trans-Dec-2-enoyl-[acp] => Decanoyl-[acp]. Decanoyl-[acp] + NAD+ <=> trans-Dec-2-enoyl-[acp] + NADH + H+ (R04961, EC 1.3.1.9). Catalysed by enoyl-[acyl-carrier protein] reductase / trans-2-enoyl-CoA reductase (NAD+): G9X62_05840.
17) Decanoyl-[acp] + Malonyl-[acyl-carrier protein] => 3-Oxododecanoyl-[acp]. Decanoyl-[acp] + Malonyl-[acyl-carrier protein] <=> 3-Oxododecanoyl-[acp] + CO2 + Acyl-carrier protein (R04963, EC 2.3.1.179). Catalysed by 3-oxoacyl-[acyl-carrier-protein] synthase II: fabF.
18) 3-Oxododecanoyl-[acp] => (3R)-3-Hydroxydodecanoyl-[acyl-carrier protein]. (3R)-3-Hydroxydodecanoyl-[acyl-carrier protein] + NADP+ <=> 3-Oxododecanoyl-[acp] + NADPH + H+ (R04964, EC 1.1.1.100). Catalysed by 3-oxoacyl-[acyl-carrier protein] reductase: fabG.
19) (3R)-3-Hydroxydodecanoyl-[acyl-carrier protein] => trans-Dodec-2-enoyl-[acp]. (3R)-3-Hydroxydodecanoyl-[acyl-carrier protein] <=> trans-Dodec-2-enoyl-[acp] + H2O (R04965, EC 4.2.1.59). Catalysed by UDP-3-O-[3-hydroxymyristoyl] N-acetylglucosamine deacetylase / 3-hydroxyacyl-[acyl-carrier-protein] dehydratase: G9X62_11035.
20) trans-Dodec-2-enoyl-[acp] => Dodecanoyl-[acyl-carrier protein]. Dodecanoyl-[acyl-carrier protein] + NAD+ <=> trans-Dodec-2-enoyl-[acp] + NADH + H+ (R04724, EC 1.3.1.9). Catalysed by enoyl-[acyl-carrier protein] reductase / trans-2-enoyl-CoA reductase (NAD+): G9X62_05840.
21) Dodecanoyl-[acyl-carrier protein] + Malonyl-[acyl-carrier protein] => 3-Oxotetradecanoyl-[acp]. Dodecanoyl-[acyl-carrier protein] + Malonyl-[acyl-carrier protein] <=> 3-Oxotetradecanoyl-[acp] + CO2 + Acyl-carrier protein (R04726, EC 2.3.1.179). Catalysed by 3-oxoacyl-[acyl-carrier-protein] synthase II: fabF.
22) 3-Oxotetradecanoyl-[acp] => (3R)-3-Hydroxytetradecanoyl-[acyl-carrier protein]. (3R)-3-Hydroxytetradecanoyl-[acyl-carrier protein] + NADP+ <=> 3-Oxotetradecanoyl-[acp] + NADPH + H+ (R04566, EC 1.1.1.100). Catalysed by 3-oxoacyl-[acyl-carrier protein] reductase: fabG.
23) (3R)-3-Hydroxytetradecanoyl-[acyl-carrier protein] => trans-Tetradec-2-enoyl-[acp]. (3R)-3-Hydroxytetradecanoyl-[acyl-carrier protein] <=> trans-Tetradec-2-enoyl-[acp] + H2O (R04568, EC 4.2.1.59). Catalysed by UDP-3-O-[3-hydroxymyristoyl] N-acetylglucosamine deacetylase / 3-hydroxyacyl-[acyl-carrier-protein] dehydratase: G9X62_11035.
24) trans-Tetradec-2-enoyl-[acp] => Tetradecanoyl-[acp]. Tetradecanoyl-[acp] + NAD+ <=> trans-Tetradec-2-enoyl-[acp] + NADH + H+ (R04966, EC 1.3.1.9). Catalysed by enoyl-[acyl-carrier protein] reductase / trans-2-enoyl-CoA reductase (NAD+): G9X62_05840.
25) Tetradecanoyl-[acp] + Malonyl-[acyl-carrier protein] => 3-Oxohexadecanoyl-[acp]. Tetradecanoyl-[acp] + Malonyl-[acyl-carrier protein] <=> 3-Oxohexadecanoyl-[acp] + CO2 + Acyl-carrier protein (R04968, EC 2.3.1.179). Catalysed by 3-oxoacyl-[acyl-carrier-protein] synthase II: fabF.
26) 3-Oxohexadecanoyl-[acp] => (3R)-3-Hydroxypalmitoyl-[acyl-carrier protein]. (3R)-3-Hydroxypalmitoyl-[acyl-carrier protein] + NADP+ <=> 3-Oxohexadecanoyl-[acp] + NADPH + H+ (R04543, EC 1.1.1.100). Catalysed by 3-oxoacyl-[acyl-carrier protein] reductase: fabG.
27) (3R)-3-Hydroxypalmitoyl-[acyl-carrier protein] => trans-Hexadec-2-enoyl-[acp]. (3R)-3-Hydroxypalmitoyl-[acyl-carrier protein] <=> trans-Hexadec-2-enoyl-[acp] + H2O (R04544, EC 4.2.1.59). Catalysed by UDP-3-O-[3-hydroxymyristoyl] N-acetylglucosamine deacetylase / 3-hydroxyacyl-[acyl-carrier-protein] dehydratase: G9X62_11035.
28) trans-Hexadec-2-enoyl-[acp] => Hexadecanoyl-[acp]. Hexadecanoyl-[acp] + NAD+ <=> trans-Hexadec-2-enoyl-[acp] + NADH + H+ (R04969, EC 1.3.1.9). Catalysed by enoyl-[acyl-carrier protein] reductase / trans-2-enoyl-CoA reductase (NAD+): G9X62_05840.

## Reaction sequence 2 (genes listed for only part of it)
1) Acetyl-CoA => Malonyl-CoA. ATP + Acetyl-CoA + HCO3- <=> ADP + Orthophosphate + Malonyl-CoA (R00742, EC 6.4.1.2). Catalysed by acetyl-CoA carboxylase, biotin carboxylase subunit: accC (G9X62_02365); acetyl-CoA carboxylase carboxyl transferase subunit alpha: G9X62_10795; acetyl-CoA carboxylase carboxyl transferase subunit beta: G9X62_02225; acetyl-CoA carboxylase biotin carboxyl carrier protein: accB (G9X62_02370).
2) Malonyl-CoA => Malonyl-[acyl-carrier protein]. Malonyl-CoA + Acyl-carrier protein <=> CoA + Malonyl-[acyl-carrier protein] (R01626, EC 2.3.1.39). Catalysed by [acyl-carrier-protein] S-malonyltransferase: fabD (G9X62_03645).
3) From the substrate of step 1: Acetyl-CoA => Acetyl-[acyl-carrier protein]. Reaction R01624. No gene is listed for this step.
4) Acetyl-[acyl-carrier protein] + Malonyl-[acyl-carrier protein] => Acetoacetyl-[acp]. Reaction R04355 (fabF), as in step 1 of reaction sequence 1.
  Alternative to steps 3-4: Acetyl-CoA + Malonyl-[acyl-carrier protein] => Acetoacetyl-[acp]. Acetyl-CoA + Malonyl-[acyl-carrier protein] <=> Acetoacetyl-[acp] + CoA + CO2 (R10707, EC 2.3.1.180). Catalysed by 3-oxoacyl-[acyl-carrier-protein] synthase III: G9X62_02380.

## Reaction sequence 3 (genes listed for only part of it)
1) Palmitoyl-CoA => trans-Hexadec-2-enoyl-CoA. Palmitoyl-CoA + FAD <=> trans-Hexadec-2-enoyl-CoA + FADH2 (R01279, EC 1.3.8.7). Catalysed by acyl-CoA dehydrogenase: G9X62_09735.
2) trans-Hexadec-2-enoyl-CoA <=> (S)-3-Hydroxyhexadecanoyl-CoA. Reaction R04738. No gene is listed for this step.
3) (S)-3-Hydroxyhexadecanoyl-CoA <=> 3-Oxopalmitoyl-CoA. (S)-3-Hydroxyhexadecanoyl-CoA + NAD+ <=> 3-Oxopalmitoyl-CoA + NADH + H+ (R04737, EC 1.1.1.35). Catalysed by 3-hydroxyacyl-CoA dehydrogenase: G9X62_07525.
4) 3-Oxopalmitoyl-CoA <=> Tetradecanoyl-CoA + Acetyl-CoA. Tetradecanoyl-CoA + Acetyl-CoA <=> CoA + 3-Oxopalmitoyl-CoA (R03991, EC 2.3.1.16). Catalysed by acetyl-CoA acyltransferase: G9X62_07520.
5) Tetradecanoyl-CoA => trans-Tetradec-2-enoyl-CoA. Tetradecanoyl-CoA + FAD <=> trans-Tetradec-2-enoyl-CoA + FADH2 (R03990, EC 1.3.8.7). Catalysed by acyl-CoA dehydrogenase: G9X62_09735.
6) trans-Tetradec-2-enoyl-CoA <=> (S)-3-Hydroxytetradecanoyl-CoA. Reaction R04740. No gene is listed for this step.
7) (S)-3-Hydroxytetradecanoyl-CoA <=> 3-Oxotetradecanoyl-CoA. (S)-3-Hydroxytetradecanoyl-CoA + NAD+ <=> 3-Oxotetradecanoyl-CoA + NADH (R04739, EC 1.1.1.35). Catalysed by 3-hydroxyacyl-CoA dehydrogenase: G9X62_07525.
8) 3-Oxotetradecanoyl-CoA <=> Lauroyl-CoA + Acetyl-CoA. Lauroyl-CoA + Acetyl-CoA <=> CoA + 3-Oxotetradecanoyl-CoA (R03858, EC 2.3.1.16). Catalysed by acetyl-CoA acyltransferase: G9X62_07520.
9) Lauroyl-CoA => 2-trans-Dodecenoyl-CoA. Lauroyl-CoA + FAD <=> 2-trans-Dodecenoyl-CoA + FADH2 (R03857, EC 1.3.8.7). Catalysed by acyl-CoA dehydrogenase: G9X62_09735.
10) 2-trans-Dodecenoyl-CoA <=> (S)-3-Hydroxydodecanoyl-CoA. Reaction R04170. No gene is listed for this step.
11) (S)-3-Hydroxydodecanoyl-CoA <=> 3-Oxododecanoyl-CoA. (S)-3-Hydroxydodecanoyl-CoA + NAD+ <=> 3-Oxododecanoyl-CoA + NADH + H+ (R04741, EC 1.1.1.35). Catalysed by 3-hydroxyacyl-CoA dehydrogenase: G9X62_07525.
12) 3-Oxododecanoyl-CoA <=> Decanoyl-CoA + Acetyl-CoA. Decanoyl-CoA + Acetyl-CoA <=> CoA + 3-Oxododecanoyl-CoA (R04742, EC 2.3.1.16). Catalysed by acetyl-CoA acyltransferase: G9X62_07520.
13) Decanoyl-CoA => trans-Dec-2-enoyl-CoA. Decanoyl-CoA + FAD <=> trans-Dec-2-enoyl-CoA + FADH2 (R04754, EC 1.3.8.7). Catalysed by acyl-CoA dehydrogenase: G9X62_09735.
14) trans-Dec-2-enoyl-CoA <=> (S)-Hydroxydecanoyl-CoA. Reaction R04744. No gene is listed for this step.
15) (S)-Hydroxydecanoyl-CoA <=> 3-Oxodecanoyl-CoA. (S)-Hydroxydecanoyl-CoA + NAD+ <=> 3-Oxodecanoyl-CoA + NADH + H+ (R04743, EC 1.1.1.35). Catalysed by 3-hydroxyacyl-CoA dehydrogenase: G9X62_07525.
16) 3-Oxodecanoyl-CoA <=> Octanoyl-CoA + Acetyl-CoA. Octanoyl-CoA + Acetyl-CoA <=> CoA + 3-Oxodecanoyl-CoA (R03778, EC 2.3.1.16). Catalysed by acetyl-CoA acyltransferase: G9X62_07520.
17) Octanoyl-CoA => trans-Oct-2-enoyl-CoA. Octanoyl-CoA + FAD <=> trans-Oct-2-enoyl-CoA + FADH2 (R03777, EC 1.3.8.7). Catalysed by acyl-CoA dehydrogenase: G9X62_09735.
18) trans-Oct-2-enoyl-CoA <=> (S)-3-Hydroxyoctanoyl-CoA. Reaction R04746. No gene is listed for this step.
19) (S)-3-Hydroxyoctanoyl-CoA <=> 3-Oxooctanoyl-CoA. (S)-3-Hydroxyoctanoyl-CoA + NAD+ <=> 3-Oxooctanoyl-CoA + NADH + H+ (R04745, EC 1.1.1.35). Catalysed by 3-hydroxyacyl-CoA dehydrogenase: G9X62_07525.
20) 3-Oxooctanoyl-CoA <=> Hexanoyl-CoA + Acetyl-CoA. Hexanoyl-CoA + Acetyl-CoA <=> CoA + 3-Oxooctanoyl-CoA (R04747, EC 2.3.1.16). Catalysed by acetyl-CoA acyltransferase: G9X62_07520.
21) Hexanoyl-CoA => trans-Hex-2-enoyl-CoA. Hexanoyl-CoA + FAD <=> trans-Hex-2-enoyl-CoA + FADH2 (R04751, EC 1.3.8.7). Catalysed by acyl-CoA dehydrogenase: G9X62_09735.
22) trans-Hex-2-enoyl-CoA <=> (S)-Hydroxyhexanoyl-CoA. Reaction R04749. No gene is listed for this step.
23) (S)-Hydroxyhexanoyl-CoA <=> 3-Oxohexanoyl-CoA. (S)-Hydroxyhexanoyl-CoA + NAD+ <=> 3-Oxohexanoyl-CoA + NADH + H+ (R04748, EC 1.1.1.35). Catalysed by 3-hydroxyacyl-CoA dehydrogenase: G9X62_07525.
24) 3-Oxohexanoyl-CoA <=> Butanoyl-CoA + Acetyl-CoA. Acetyl-CoA + Butanoyl-CoA <=> CoA + 3-Oxohexanoyl-CoA (R01177, EC 2.3.1.16). Catalysed by acetyl-CoA acyltransferase: G9X62_07520.
25) Butanoyl-CoA <=> Crotonoyl-CoA. Butanoyl-CoA + FAD <=> FADH2 + Crotonoyl-CoA (R01175, EC 1.3.8.7). Catalysed by acyl-CoA dehydrogenase: G9X62_09735.
26) Crotonoyl-CoA <=> (S)-3-Hydroxybutanoyl-CoA. Reaction R03026. No gene is listed for this step.
27) (S)-3-Hydroxybutanoyl-CoA <=> Acetoacetyl-CoA. (S)-3-Hydroxybutanoyl-CoA + NAD+ <=> Acetoacetyl-CoA + NADH + H+ (R01975, EC 1.1.1.35). Catalysed by 3-hydroxyacyl-CoA dehydrogenase: G9X62_07525.
28) Acetoacetyl-CoA <=> Acetyl-CoA. 2 Acetyl-CoA <=> CoA + Acetoacetyl-CoA (R00238, EC 2.3.1.16). Catalysed by acetyl-CoA acyltransferase: G9X62_07520.

## Further reactions
  Hexadecanoic acid => Palmitoyl-CoA. ATP + Hexadecanoic acid + CoA <=> AMP + Palmitoyl-CoA + Diphosphate (R01280, EC 6.2.1.3). Catalysed by long-chain-fatty-acid---CoA ligase: G9X62_00935, G9X62_05535.
  Hexadecanoyl-[acp] => 3-Oxostearoyl-[acp]. Hexadecanoyl-[acp] + Malonyl-[acyl-carrier protein] <=> 3-Oxostearoyl-[acp] + Acyl-carrier protein + CO2 (R07762, EC 2.3.1.179). Catalysed by 3-oxoacyl-[acyl-carrier-protein] synthase II: fabF.
  3-Oxostearoyl-[acp] => (3R)-3-Hydroxyoctadecanoyl-[acyl-carrier protein]. 3-Oxostearoyl-[acp] + NADPH + H+ <=> (3R)-3-Hydroxyoctadecanoyl-[acyl-carrier protein] + NADP+ (R07763, EC 1.1.1.100). Catalysed by 3-oxoacyl-[acyl-carrier protein] reductase: fabG.
  Links Octadecanoyl-[acyl-carrier protein] and Oleoyl-[acyl-carrier protein]. Octadecanoyl-[acyl-carrier protein] + 2 Reduced ferredoxin + Oxygen + 2 H+ <=> Oleoyl-[acyl-carrier protein] + 2 Oxidized ferredoxin + 2 H2O (R03370, EC 1.14.19.2). Catalysed by acyl-[acyl-carrier protein] desaturase: G9X62_00905.
  Links Stearoyl-CoA and Oleoyl-CoA. Stearoyl-CoA + 2 Ferrocytochrome b5 + Oxygen + 2 H+ <=> Oleoyl-CoA + 2 Ferricytochrome b5 + 2 H2O (R02222, EC 1.14.19.1). Catalysed by stearoyl-CoA desaturase (Delta-9 desaturase): G9X62_10005.
  Malonate => Malonyl-CoA. ATP + Malonate + CoA <=> AMP + Diphosphate + Malonyl-CoA (R12300, EC 6.2.1.76, 6.2.1.-). Catalysed by malonyl-CoA/methylmalonyl-CoA synthetase: G9X62_04740.

The pathway described above: Fatty acid metabolism - Aquirufa lenticrescens
KEGG pathway alen01212
Class: Pathway map

## Modules complete in this genome
  beta-Oxidation, acyl-CoA synthesis (M00086)
  Fatty acid biosynthesis, initiation (M00082)
  Fatty acid biosynthesis, elongation (M00083)
